GCA_010120595.1 (dienerlab/2026_strain_course): glycogen degradation I
Organism: an organism or community that the file does not name
50 reactions and 6 genes.

reaction | equation | compartment | EC | gene rule | PMID
rxn00575_c0: sucrose glucohydrolase | H2O + Sucrose => D-Glucose + D-Fructose | cytosol | 3.2.1.26, 3.2.1.48 | CP038020_1_75 | -
rxn00216_c0: ATP:D-glucose 6-phosphotransferase | ATP + D-Glucose => H+ + ADP + D-glucose-6-phosphate | cytosol | 2.7.1.1, 2.7.1.2 | CP038020_1_1316 | -
rxn00704_c0: alpha-D-Glucose 1-phosphate 1,6-phosphomutase | Glucose-1-phosphate <=> D-glucose-6-phosphate | cytosol | 5.4.2.2 | CP038020_1_1358 | -
rxn00518_c0: ITP:D-glucose 6-phosphotransferase | D-Glucose + ITP => H+ + D-glucose-6-phosphate + IDP | cytosol | 2.7.1.1, 2.7.1.2 | CP038020_1_1316 | -
rxn00841_c0: dATP:D-glucose 6-phosphotransferase | D-Glucose + dATP => H+ + D-glucose-6-phosphate + dADP | cytosol | 2.7.1.1, 2.7.1.2 | CP038020_1_1316 | -
rxn08126_c0: Amylomaltase (maltotriose) | Maltose + Amylotriose <=> D-Glucose + Maltotetraose | cytosol | 2.4.1.25 | CP038020_1_1587 | -
rxn08127_c0: Amylomaltase (maltotetraose) | Maltose + Maltotetraose <=> D-Glucose + Maltopentaose | cytosol | 2.4.1.25 | CP038020_1_1587 | -
rxn08128_c0: Amylomaltase (maltopentaose) | Maltose + Maltopentaose <=> D-Glucose + Maltohexaose | cytosol | 2.4.1.25 | CP038020_1_1587 | -
rxn08129_c0: Amylomaltase (maltohexaose) | Maltose + Maltohexaose <=> D-Glucose + Maltoheptaose | cytosol | 2.4.1.25 | CP038020_1_1587 | -
rxn00547_c0: ATP:D-fructose 6-phosphotransferase | ATP + D-Fructose => H+ + ADP + D-fructose-6-phosphate | cytosol | 2.7.1.1, 2.7.1.2 | CP038020_1_1316 | -
rxn00635_c0: ITP:D-fructose 6-phosphotransferase | ITP + D-Fructose => H+ + IDP + D-fructose-6-phosphate | cytosol | 2.7.1.1, 2.7.1.2 | CP038020_1_1316 | -
rxn00842_c0: dATP:D-fructose 6-phosphotransferase | D-Fructose + dATP => H+ + D-fructose-6-phosphate + dADP | cytosol | 2.7.1.1, 2.7.1.2 | CP038020_1_1316 | -
rxn15081_c0: ATP:D-fructose 6-phosphotransferase | ATP + D-Fructose => H+ + ADP + 6-O-phosphonato-beta-D-fructofuranose | cytosol | 2.7.1.1, 2.7.1.2 | CP038020_1_1316 | -
rxn15084_c0: ITP:D-fructose 6-phosphotransferase | ITP + D-Fructose => H+ + IDP + 6-O-phosphonato-beta-D-fructofuranose | cytosol | 2.7.1.1, 2.7.1.2 | CP038020_1_1316 | -
rxn15150_c0: dATP:D-fructose 6-phosphotransferase | D-Fructose + dATP => H+ + dADP + 6-O-phosphonato-beta-D-fructofuranose | cytosol | 2.7.1.1, 2.7.1.2 | CP038020_1_1316 | -
rxn00778_c0: D-Ribose 1,5-phosphomutase | Ribose 1-phosphate <=> ribose-5-phosphate | cytosol | 5.4.2.7 | CP038020_1_1358 or CP038020_1_1655 | -
rxn00975_c0: ATP:D-mannose 6-phosphotransferase | ATP + D-Mannose => H+ + ADP + D-mannose-6-phosphate | cytosol | 2.7.1.1, 2.7.1.2 | CP038020_1_1316 | -
rxn00976_c0: ITP:D-mannose 6-phosphotransferase | ITP + D-Mannose => H+ + IDP + D-mannose-6-phosphate | cytosol | 2.7.1.1, 2.7.1.2 | CP038020_1_1316 | -
rxn00978_c0: dATP:D-mannose 6-phosphotransferase | dATP + D-Mannose => H+ + D-mannose-6-phosphate + dADP | cytosol | 2.7.1.1, 2.7.1.2 | CP038020_1_1316 | -
rxn01169_c0: ATP:beta-D-glucose 6-phosphotransferase | beta-D-Glucose + ATP => H+ + ADP + beta-D-Glucose 6-phosphate | cytosol | 2.7.1.1, 2.7.1.2 | CP038020_1_1316 | -
rxn12204_c0: alpha-D-glucose 1,6-phosphomutase | Glucose-1-phosphate <=> beta-D-Glucose 6-phosphate | cytosol | 5.4.2.2 | CP038020_1_1358 | -
rxn01439_c0: ATP:D-glucosamine 6-phosphotransferase | ATP + GLUM => H+ + ADP + D-Glucosamine phosphate | cytosol | 2.7.1.1, 2.7.1.2 | CP038020_1_1316 | -
rxn01442_c0: ITP:D-glucosamine 6-phosphotransferase | ITP + GLUM => H+ + IDP + D-Glucosamine phosphate | cytosol | 2.7.1.1, 2.7.1.2 | CP038020_1_1316 | -
rxn01443_c0: dATP:D-glucosamine 6-phosphotransferase | dATP + GLUM => H+ + D-Glucosamine phosphate + dADP | cytosol | 2.7.1.1, 2.7.1.2 | CP038020_1_1316 | -
rxn02042_c0: ATP:D-hexose 6-phosphotransferase | ATP + D-Hexose => ADP + D-Hexose 6-phosphate | cytosol | 2.7.1.1, 2.7.1.2 | CP038020_1_1316 | -
rxn02043_c0: ITP:D-hexose 6-phosphotransferase | ITP + D-Hexose => IDP + D-Hexose 6-phosphate | cytosol | 2.7.1.1, 2.7.1.2 | CP038020_1_1316 | -
rxn02044_c0: dATP:D-hexose 6-phosphotransferase | dATP + D-Hexose => dADP + D-Hexose 6-phosphate | cytosol | 2.7.1.1, 2.7.1.2 | CP038020_1_1316 | -
rxn02057_c0: ATP:D-hexose 6-phosphotransferase | ATP + Sorbitol => H+ + ADP + Sorbitol 6-phosphate | cytosol | 2.7.1.1, 2.7.1.2 | CP038020_1_1316 | -
rxn02059_c0: ITP:D-hexose 6-phosphotransferase | ITP + Sorbitol => H+ + IDP + Sorbitol 6-phosphate | cytosol | 2.7.1.1, 2.7.1.2 | CP038020_1_1316 | -
rxn02060_c0: dATP:D-hexose 6-phosphotransferase | dATP + Sorbitol => H+ + dADP + Sorbitol 6-phosphate | cytosol | 2.7.1.1, 2.7.1.2 | CP038020_1_1316 | -
rxn02379_c0: alpha-D-Hexose 1-phosphate 1,6-phosphomutase | alpha-D-Hexose 1-phosphate <=> alpha-D-Hexose 6-phosphate | cytosol | 5.4.2.2 | CP038020_1_1358 | -
rxn06096_c0: 1,4-alpha-D-Glucan:orthophosphate alpha-D-glucosyltransferase | Phosphate + Starch => Glucose-1-phosphate + Amylose | cytosol | 2.4.1.1 | CP038020_1_1586 | -
rxn10363_c0: glycogen phosphorylase | Phosphate + branching glycogen <=> Glucose-1-phosphate + glycogen(n-1)branch | cytosol | 2.4.1.1 | CP038020_1_1586 | -
rxn15058_c0: ITP:D-glucose 6-phosphotransferase | ITP + ALPHA-D-GLUCOSE => H+ + IDP + 6-O-phosphonato-alpha-D-glucopyranose | cytosol | 2.7.1.1, 2.7.1.2 | CP038020_1_1316 | -
rxn15059_c0: ITP:D-glucose 6-phosphotransferase | beta-D-Glucose + ITP => H+ + IDP + beta-D-Glucose 6-phosphate | cytosol | 2.7.1.1, 2.7.1.2 | CP038020_1_1316 | -
rxn15115_c0: D-Ribose 1,5-phosphomutase | Ribose 1-phosphate <=> alpha-D-Ribose 5-phosphate | cytosol | 5.4.2.7 | CP038020_1_1358 or CP038020_1_1655 | -
rxn15148_c0: dATP:D-glucose 6-phosphotransferase | dATP + ALPHA-D-GLUCOSE => H+ + dADP + 6-O-phosphonato-alpha-D-glucopyranose | cytosol | 2.7.1.1, 2.7.1.2 | CP038020_1_1316 | -
rxn15149_c0: dATP:D-glucose 6-phosphotransferase | beta-D-Glucose + dATP => H+ + dADP + beta-D-Glucose 6-phosphate | cytosol | 2.7.1.1, 2.7.1.2 | CP038020_1_1316 | -
rxn15173_c0: ATP:D-mannose 6-phosphotransferase | ATP + ALPHA-D-MANNOSE => H+ + ADP + D-mannose-6-phosphate | cytosol | 2.7.1.1, 2.7.1.2 | CP038020_1_1316 | -
rxn15174_c0: ATP:D-mannose 6-phosphotransferase | ATP + beta-D-Mannose => H+ + ADP + D-mannose-6-phosphate | cytosol | 2.7.1.1, 2.7.1.2 | CP038020_1_1316 | -
rxn15175_c0: ITP:D-mannose 6-phosphotransferase | ITP + ALPHA-D-MANNOSE => H+ + IDP + D-mannose-6-phosphate | cytosol | 2.7.1.1, 2.7.1.2 | CP038020_1_1316 | -
rxn15176_c0: ITP:D-mannose 6-phosphotransferase | ITP + beta-D-Mannose => H+ + IDP + D-mannose-6-phosphate | cytosol | 2.7.1.1, 2.7.1.2 | CP038020_1_1316 | -
rxn15180_c0: dATP:D-mannose 6-phosphotransferase | dATP + ALPHA-D-MANNOSE => H+ + D-mannose-6-phosphate + dADP | cytosol | 2.7.1.1, 2.7.1.2 | CP038020_1_1316 | -
rxn15181_c0: dATP:D-mannose 6-phosphotransferase | dATP + beta-D-Mannose => H+ + D-mannose-6-phosphate + dADP | cytosol | 2.7.1.1, 2.7.1.2 | CP038020_1_1316 | -
rxn15249_c0: ATP:alpha-D-glucose 6-phosphotransferase | ATP + ALPHA-D-GLUCOSE => H+ + ADP + 6-O-phosphonato-alpha-D-glucopyranose | cytosol | 2.7.1.1, 2.7.1.2 | CP038020_1_1316 | -
rxn15284_c0: ATP:D-glucosamine 6-phosphotransferase | ATP + beta-D-Glucosamine => H+ + ADP + D-Glucosamine phosphate | cytosol | 2.7.1.1, 2.7.1.2 | CP038020_1_1316 | -
rxn15287_c0: ITP:D-glucosamine 6-phosphotransferase | ITP + beta-D-Glucosamine => H+ + IDP + D-Glucosamine phosphate | cytosol | 2.7.1.1, 2.7.1.2 | CP038020_1_1316 | -
rxn15288_c0: dATP:D-glucosamine 6-phosphotransferase | dATP + beta-D-Glucosamine => H+ + D-Glucosamine phosphate + dADP | cytosol | 2.7.1.1, 2.7.1.2 | CP038020_1_1316 | -
rxn15435_c0: ATP:D-fructose 6-phosphotransferase | ATP + FRUCTOSE => H+ + ADP + 6-O-phosphonato-beta-D-fructofuranose | cytosol | 2.7.1.1, 2.7.1.2 | CP038020_1_1316 | -
rxn15594_c0: R06185 | Phosphate + Dextrin => Glucose-1-phosphate + Amylose | cytosol | 2.4.1.1 | CP038020_1_1586 | -